One subsystem of Lactobacillus brevis strain ZG1 (Tjmoutinho/Lactobacillus), a genome-scale metabolic model of Levilactobacillus brevis: 7 reactions and 8 genes.
The model file names no subsystems; reactions are grouped by the subsystem or pathway that their identifiers have in BiGG, VMH, KEGG or MetaCyc, so a group may be only a fragment of its pathway.

reaction | equation | compartment | EC | gene rule | PMID
ATP:thiamine diphosphotransferase | ATP + Thiamin <-> AMP + TPP + H+ | cytosol | 2.7.6.2 | 1580_._170_._peg_._1469 | -
ATP:thiamin-phosphate phosphotransferase | ATP + H+ + Thiamine phosphate <-> ADP + TPP | cytosol | 2.7.4.16 | 1580_._170_._peg_._1777 | -
Thiamin hydrolase | H2O + Thiamin -> H+ + Toxopyrimidine + 4-Methyl-5--2-hydroxyethyl-thiazole | cytosol | 3.5.99.2 | 1580_._170_._peg_._456 or 1580_._170_._peg_._1247 | -
ATP:4-amino-5-hydroxymethyl-2-methylpyrimidine 5-phosphotransferase | ATP + Toxopyrimidine <-> ADP + H+ + 4-Amino-5-phosphomethyl-2-methylpyrimidine | cytosol | 2.7.1.49 | 1580_._170_._peg_._221 or 1580_._170_._peg_._56 | -
ATP:4-amino-2-methyl-5-phosphomethylpyrimidine phosphotransferase | ATP + H+ + 4-Amino-5-phosphomethyl-2-methylpyrimidine <-> ADP + 4-Amino-2-methyl-5-diphosphomethylpyrimidine | cytosol | 2.7.4.7 | 1580_._170_._peg_._221 or 1580_._170_._peg_._56 | -
2-methyl-4-amino-5-hydroxymethylpyrimidine-diphosphate:4-methyl-5-(2-phosphoethyl)-thiazole 2-methyl-4-aminopyridine-5-methenyltransferase | 4-Methyl-5--2-phosphoethyl-thiazole + 4-Amino-2-methyl-5-diphosphomethylpyrimidine <-> PPi + Thiamine phosphate | cytosol | 2.5.1.3 | 1580_._170_._peg_._220 | -
ATP:4-methyl-5-(2-hydroxyethyl)-thiazole 2-phosphotransferase | ATP + 4-Methyl-5--2-hydroxyethyl-thiazole <-> ADP + H+ + 4-Methyl-5--2-phosphoethyl-thiazole | cytosol | 2.7.1.50 | 1580_._170_._peg_._222 | -

Subsystem: Thiamine metabolism